Transport in an organism or community that the file does not name (part 3 of 6)
Subsystem of organ_specific_metabolic_network_Adipose_Aggregate (cfoguet/cobrafunctions), a genome-scale metabolic model of an organism or community that the file does not name. It holds 629 reactions and 359 genes.
The model file names no subsystems; reactions are grouped by the subsystem or pathway that their identifiers have in BiGG, VMH, KEGG or MetaCyc, so a group may be only a fragment of its pathway.

(continued) (10632 or 517 or 4905 or 10476 or 9551 or 515 or 522 or 521) or (10632 or 4905 or 10476 or 515 or 9551 or 518 or 522 or 521) or (10632 or 517 or 4905 or 10476 or 515 or 522 or 9551 or 521) or (518 or 4905 or 515 or 10476 or 521 or 10632 or 9551 or 522) or (10632 or 4905 or 516 or 10476 or 515 or 9551 or 522 or 521) or (10632 or 4905 or 516 or 10476 or 9551 or 515 or 522 or 521) or (10632 or 4905 or 516 or 515 or 9551 or 10476 or 522 or 521) or (10632 or 4905 or 10476 or 515 or 517 or 522 or 9551 or 521) or (4905 or 515 or 522 or 10476 or 521 or 10632 or 517 or 9551) or (518 or 10632 or 4905 or 10476 or 9551 or 522 or 521 or 515) or (518 or 10632 or 4905 or 10476 or 515 or 9551 or 522 or 521) or (10632 or 4905 or 10476 or 522 or 515 or 9551 or 521 or 518) or (517 or 4905 or 522 or 515 or 10476 or 521 or 10632 or 9551) or (4905 or 9551 or 10476 or 516 or 521 or 515 or 10632 or 522) or (10632 or 4905 or 516 or 9551 or 522 or 515 or 10476 or 521) or (4905 or 522 or 515 or 10476 or 521 or 10632 or 517 or 9551) or (10632 or 4905 or 516 or 10476 or 9551 or 522 or 521 or 515) or (10632 or 4905 or 10476 or 522 or 515 or 9551 or 516 or 521) or (10632 or 4905 or 516 or 10476 or 9551 or 515 or 522 or 521) or (518 or 10632 or 4905 or 10476 or 9551 or 522 or 521 or 515) or (518 or 10632 or 4905 or 10476 or 515 or 9551 or 522 or 521) or (10632 or 4905 or 10476 or 522 or 9551 or 518 or 521 or 515) or (4905 or 515 or 10476 or 521 or 518 or 10632 or 9551 or 522) or (10632 or 4905 or 10476 or 9551 or 517 or 522 or 521 or 515) or (10632 or 4905 or 516 or 10476 or 9551 or 515 or 522 or 521) or (10632 or 4905 or 516 or 515 or 10476 or 9551 or 522 or 521) or (10632 or 4905 or 10476 or 9551 or 522 or 521 or 518 or 515) or (518 or 10632 or 4905 or 10476 or 9551 or 522 or 521 or 515) or (517 or 4905 or 9551 or 515 or 10476 or 521 or 10632 or 522) or (4905 or 10476 or 521 or 515 or 10632 or 517 or 522 or 9551) or (10632 or 4905 or 10476 or 9551 or 522 or 516 or 521 or 515) or (10632 or 4905 or 516 or 10476 or 9551 or 522 or 521 or 515) or (10632 or 4905 or 10476 or 9551 or 522 or 521 or 518 or 515) or (10632 or 4905 or 10476 or 517 or 515 or 9551 or 522 or 521) or (518 or 4905 or 515 or 522 or 10476 or 521 or 10632 or 9551) or (10632 or 4905 or 516 or 10476 or 9551 or 522 or 521 or 515) or (518 or 4905 or 515 or 10476 or 522 or 521 or 10632 or 9551) or (517 or 4905 or 10476 or 521 or 515 or 10632 or 522 or 9551) or (10632 or 4905 or 10476 or 9551 or 515 or 522 or 521 or 518) or (10632 or 4905 or 10476 or 9551 or 517 or 522 or 521 or 515) or (10632 or 517 or 4905 or 10476 or 9551 or 522 or 521 or 515) or (10632 or 4905 or 10476 or 9551 or 515 or 522 or 516 or 521) or (4905 or 515 or 10476 or 522 or 521 or 10632 or 9551 or 518) or (10632 or 4905 or 10476 or 515 or 9551 or 522 or 521 or 518) or (517 or 4905 or 522 or 10476 or 521 or 515 or 10632 or 9551) or (4905 or 515 or 10476 or 521 or 518 or 10632 or 522 or 9551) or (10632 or 517 or 4905 or 10476 or 515 or 9551 or 522 or 521) or (10632 or 517 or 4905 or 10476 or 9551 or 515 or 522 or 521) or (10632 or 4905 or 10476 or 522 or 9551 or 516 or 521 or 515) or (10632 or 4905 or 516 or 10476 or 9551 or 522 or 521 or 515) or (10632 or 4905 or 516 or 9551 or 515 or 10476 or 522 or 521) or (4905 or 515 or 10476 or 521 or 10632 or 522 or 518 or 9551) or (10632 or 4905 or 516 or 10476 or 9551 or 515 or 522 or 521) or (4905 or 10476 or 521 or 515 or 10632 or 517 or 522 or 9551) or (518 or 10632 or 4905 or 10476 or 522 or 515 or 9551 or 521) or (10632 or 4905 or 516 or 515 or 9551 or 10476 or 522 or 521) or (4905 or 515 or 10476 or 522 or 521 or 518 or 10632 or 9551) or (4905 or 522 or 515 or 10476 or 516 or 521 or 10632 or 9551) or (10632 or 4905 or 10476 or 9551 or 515 or 522 or 517 or 521) or (10632 or 4905 or 10476 or 522 or 9551 or 515 or 518 or 521) or (10632 or 4905 or 10476 or 9551 or 515 or 522 or 518 or 521) or (4905 or 10476 or 522 or 521 or 515 or 10632 or 9551 or 518) or (4905 or 9551 or 10476 or 521 or 515 or 10632 or 517 or 522) or (4905 or 9551 or 522 or 515 or 10476 or 521 or 10632 or 518) or (4905 or 515 or 10476 or 521 or 10632 or 517 or 522 or 9551) or (517 or 4905 or 9551 or 515 or 10476 or 521 or 10632 or 522) or (518 or 4905 or 515 or 522 or 10476 or 521 or 10632 or 9551) or (4905 or 515 or 10476 or 516 or 521 or 10632 or 9551 or 522) or (10632 or 4905 or 10476 or 515 or 522 or 9551 or 516 or 521) or (4905 or 515 or 10476 or 521 or 10632 or 517 or 9551 or 522) or (4905 or 9551 or 515 or 10476 or 516 or 521 or 10632 or 522) or (10632 or 4905 or 10476 or 9551 or 522 or 518 or 521 or 515) or (4905 or 10476 or 521 or 515 or 10632 or 517 or 9551 or 522) or (10632 or 4905 or 10476 or 515 or 522 or 9551 or 516 or 521) or (10632 or 4905 or 516 or 9551 or 515 or 10476 or 522 or 521) or (4905 or 9551 or 515 or 10476 or 521 or 10632 or 522 or 518) or (4905 or 515 or 10476 or 516 or 521 or 10632 or 9551 or 522) or (10632 or 4905 or 516 or 9551 or 522 or 10476 or 521 or 515) or (10632 or 4905 or 10476 or 515 or 517 or 9551 or 522 or 521) or (4905 or 515 or 10476 or 522 or 521 or 10632 or 9551 or 518) or (517 or 4905 or 522 or 10476 or 521 or 515 or 10632 or 9551) or (10632 or 4905 or 516 or 9551 or 515 or 10476 or 522 or 521) or (4905 or 515 or 10476 or 521 or 518 or 10632 or 9551 or 522) or (4905 or 515 or 10476 or 516 or 521 or 10632 or 522 or 9551) or (10632 or 4905 or 10476 or 9551 or 522 or 521 or 518 or 515) or (10632 or 4905 or 10476 or 517 or 9551 or 522 or 521 or 515) or (10632 or 4905 or 516 or 10476 or 9551 or 522 or 521 or 515) or (4905 or 515 or 10476 or 521 or 10632 or 517 or 9551 or 522) or (4905 or 9551 or 522 or 10476 or 521 or 518 or 515 or 10632) or (518 or 4905 or 522 or 515 or 10476 or 521 or 10632 or 9551) or (4905 or 515 or 10476 or 521 or 10632 or 522 or 518 or 9551) or (518 or 4905 or 10476 or 521 or 515 or 10632 or 522 or 9551) or (10632 or 4905 or 516 or 10476 or 9551 or 515 or 522 or 521) or (10632 or 517 or 4905 or 10476 or 515 or 9551 or 522 or 521) or (10632 or 517 or 4905 or 10476 or 9551 or 522 or 521 or 515) or (517 or 4905 or 515 or 10476 or 521 or 10632 or 522 or 9551) or (4905 or 9551 or 522 or 10476 or 516 or 521 or 515 or 10632) or (10632 or 4905 or 10476 or 9551 or 522 or 518 or 521 or 515) or (10632 or 517 or 4905 or 10476 or 9551 or 515 or 522 or 521) or (10632 or 517 or 4905 or 10476 or 515 or 522 or 9551 or 521) or (518 or 10632 or 4905 or 10476 or 515 or 9551 or 522 or 521) or (518 or 4905 or 9551 or 515 or 10476 or 521 or 10632 or 522) or (4905 or 515 or 10476 or 521 or 518 or 10632 or 522 or 9551) or (4905 or 522 or 10476 or 521 or 515 or 10632 or 518 or 9551) or (517 or 4905 or 10476 or 522 or 521 or 515 or 10632 or 9551) or (10632 or 4905 or 10476 or 9551 or 515 or 522 or 518 or 521) or (4905 or 9551 or 515 or 522 or 10476 or 521 or 10632 or 518) or (4905 or 10476 or 521 or 515 or 10632 or 522 or 518 or 9551) or (10632 or 4905 or 10476 or 9551 or 515 or 516 or 522 or 521) or (517 or 4905 or 9551 or 515 or 10476 or 521 or 10632 or 522) or (10632 or 4905 or 10476 or 515 or 9551 or 522 or 521 or 518) or (4905 or 9551 or 515 or 10476 or 521 or 10632 or 517 or 522) or (4905 or 515 or 10476 or 521 or 10632 or 518 or 9551 or 522) or (10632 or 4905 or 10476 or 9551 or 517 or 515 or 522 or 521) or (10632 or 4905 or 10476 or 522 or 9551 or 516 or 521 or 515) or (10632 or 4905 or 516 or 10476 or 522 or 9551 or 515 or 521) or (4905 or 9551 or 10476 or 522 or 521 or 518 or 515 or 10632) or (10632 or 4905 or 516 or 10476 or 9551 or 515 or 522 or 521) or (10632 or 4905 or 10476 or 9551 or 515 or 522 or 521 or 518) or (4905 or 10476 or 522 or 521 or 515 or 10632 or 517 or 9551) or (517 or 4905 or 9551 or 10476 or 521 or 515 or 10632 or 522) or (10632 or 4905 or 516 or 9551 or 515 or 10476 or 522 or 521) or (518 or 4905 or 515 or 10476 or 521 or 10632 or 522 or 9551) or (10632 or 4905 or 10476 or 515 or 9551 or 522 or 521 or 518) or (10632 or 4905 or 10476 or 9551 or 516 or 522 or 521 or 515) or (10632 or 517 or 4905 or 10476 or 9551 or 515 or 522 or 521) or (10632 or 4905 or 10476 or 9551 or 522 or 521 or 518 or 515) or (517 or 4905 or 515 or 10476 or 521 or 10632 or 9551 or 522) or (518 or 4905 or 515 or 10476 or 521 or 10632 or 9551 or 522) or (518 or 4905 or 9551 or 10476 or 521 or 515 or 10632 or 522) or (10632 or 4905 or 516 or 522 or 9551 or 515 or 10476 or 521) or (10632 or 4905 or 516 or 9551 or 10476 or 522 or 521 or 515) or (4905 or 9551 or 522 or 515 or 10476 or 521 or 518 or 10632) or (10632 or 4905 or 516 or 10476 or 515 or 522 or 9551 or 521) or (4905 or 522 or 515 or 10476 or 521 or 518 or 10632 or 9551) or (10632 or 4905 or 10476 or 517 or 515 or 522 or 9551 or 521) or (10632 or 4905 or 10476 or 9551 or 515 or 522 or 521 or 518) or (518 or 4905 or 9551 or 515 or 10476 or 522 or 521 or 10632) or (4905 or 9551 or 515 or 522 or 10476 or 521 or 518 or 10632) or (10632 or 4905 or 10476 or 9551 or 515 or 522 or 518 or 521) or (518 or 10632 or 4905 or 10476 or 522 or 9551 or 521 or 515) or (10632 or 4905 or 10476 or 515 or 522 or 9551 or 516 or 521) or (4905 or 9551 or 515 or 10476 or 521 or 10632 or 522 or 518) or (10632 or 4905 or 516 or 10476 or 515 or 522 or 9551 or 521) or (4905 or 515 or 10476 or 522 or 521 or 10632 or 517 or 9551) or (4905 or 10476 or 522 or 516 or 521 or 515 or 10632 or 9551) or (4905 or 10476 or 521 or 515 or 10632 or 517 or 9551 or 522) or (517 or 4905 or 515 or 10476 or 521 or 10632 or 9551 or 522) or (518 or 10632 or 4905 or 10476 or 9551 or 522 or 521 or 515) or (10632 or 4905 or 516 or 515 or 522 or 9551 or 10476 or 521) or (10632 or 4905 or 516 or 10476 or 9551 or 515 or 522 or 521) or (10632 or 4905 or 10476 or 515 or 522 or 9551 or 518 or 521) or (4905 or 515 or 10476 or 521 or 10632 or 517 or 522 or 9551) or (10632 or 4905 or 10476 or 9551 or 517 or 522 or 521 or 515) or (4905 or 9551 or 515 or 10476 or 521 or 518 or 10632 or 522) or (4905 or 9551 or 10476 or 521 or 518 or 515 or 10632 or 522) or (4905 or 9551 or 522 or 10476 or 521 or 515 or 10632 or 518) or (10632 or 4905 or 10476 or 515 or 522 or 9551 or 517 or 521) or (518 or 4905 or 10476 or 521 or 515 or 10632 or 9551 or 522) or (10632 or 517 or 4905 or 10476 or 9551 or 515 or 522 or 521) or (4905 or 515 or 10476 or 521 or 518 or 10632 or 9551 or 522) or (10632 or 4905 or 10476 or 9551 or 517 or 515 or 522 or 521) or (518 or 10632 or 4905 or 10476 or 515 or 522 or 9551 or 521) or (518 or 10632 or 4905 or 10476 or 522 or 9551 or 521 or 515) or (10632 or 4905 or 10476 or 515 or 9551 or 522 or 516 or 521) or (4905 or 515 or 10476 or 522 or 516 or 521 or 10632 or 9551) or (517 or 4905 or 10476 or 521 or 515 or 10632 or 9551 or 522) or (517 or 4905 or 9551 or 515 or 10476 or 521 or 10632 or 522) or (10632 or 4905 or 10476 or 515 or 9551 or 516 or 522 or 521) or (10632 or 4905 or 516 or 9551 or 515 or 522 or 10476 or 521) or (518 or 10632 or 4905 or 10476 or 522 or 9551 or 515 or 521) or (4905 or 515 or 10476 or 521 or 10632 or 517 or 9551 or 522) or (518 or 10632 or 4905 or 10476 or 515 or 522 or 9551 or 521) or (10632 or 4905 or 10476 or 9551 or 522 or 521 or 518 or 515) or (4905 or 515 or 522 or 10476 or 516 or 521 or 10632 or 9551) or (10632 or 4905 or 516 or 10476 or 9551 or 522 or 521 or 515) or (10632 or 4905 or 10476 or 9551 or 515 or 522 or 516 or 521) or (4905 or 9551 or 515 or 10476 or 516 or 521 or 10632 or 522) or (10632 or 517 or 4905 or 10476 or 515 or 9551 or 522 or 521)) or (539 or 267020 or 27109)

54. "NADH Dehydrogenase, Mitochondrial" (Adipocytes_fasting_NADH2_u10m)
   5 Hydrogen Ion [mitochondrion] + NADH [mitochondrion] + Ubiquinone-1 [mitochondrion] -> 4 Hydrogen Ion [compartment i] + NAD [mitochondrion] + QH2 [mitochondrion]
   Genes: (4715 or 4720 or 4719 or 4700 or 55967 or 4709 or 4710 or 4726 or 4718 or 4696 or 4694 or 374291 or 4728 or 4712 or 4717 or 4705 or 4725 or 4716 or 4537 or 7991 or 4722 or 4541 or 4539 or 4707 or 4701 or 4723 or 4698 or 4538 or 4697 or 51079 or 4714 or 4704 or 126328 or 4711 or 4724 or 4713 or 4536 or 4695 or 4702 or 4708 or 4535 or 4731 or 4706 or 4729 or 4540) or (4715 or 4720 or 4719 or 55967 or 4700 or 4709 or 4710 or 4726 or 4696 or 4718 or 4694 or 374291 or 4728 or 7991 or 4717 or 4731 or 4705 or 4725 or 4716 or 4537 or 4722 or 4541 or 4712 or 4539 or 4707 or 4701 or 4698 or 4723 or 4538 or 4697 or 51079 or 4714 or 4704 or 126328 or 4711 or 4724 or 4536 or 4713 or 4695 or 4702 or 4708 or 4706 or 4535 or 4540 or 4729) or (4715 or 4720 or 4719 or 55967 or 4700 or 4709 or 4710 or 4726 or 4718 or 4696 or 374291 or 4694 or 4728 or 7991 or 4712 or 4717 or 4705 or 4725 or 4716 or 4537 or 4722 or 4541 or 4539 or 4707 or 4701 or 4698 or 4723 or 4538 or 4697 or 51079 or 4714 or 4704 or 4711 or 126328 or 4724 or 4536 or 4713 or 4695 or 4702 or 4708 or 4731 or 4706 or 4535 or 4540 or 4729) or (4715 or 4720 or 4719 or 4700 or 55967 or 4709 or 4710 or 4726 or 4718 or 4696 or 374291 or 4694 or 4728 or 4717 or 4705 or 4725 or 4537 or 4716 or 4722 or 7991 or 4541 or 4712 or 4539 or 4707 or 4701 or 4723 or 4698 or 4538 or 4697 or 51079 or 4714 or 4704 or 4711 or 126328 or 4724 or 4713 or 4536 or 4695 or 4702 or 4708 or 4706 or 4535 or 4731 or 4729 or 4540) or (4715 or 4720 or 4719 or 55967 or 4700 or 4709 or 4710 or 4726 or 4696 or 4718 or 4694 or 374291 or 4728 or 4717 or 4731 or 4705 or 4725 or 4716 or 4537 or 4722 or 7991 or 4541 or 4539 or 4712 or 4707 or 4701 or 4723 or 4698 or 4538 or 4697 or 51079 or 4714 or 4704 or 126328 or 4711 or 4724 or 4713 or 4536 or 4695 or 4702 or 4708 or 4706 or 4535 or 4540 or 4729) or (4715 or 4720 or 4719 or 55967 or 4700 or 4709 or 4710 or 4726 or 4696 or 4718 or 374291 or 4694 or 4728 or 4712 or 4717 or 4731 or 4705 or 4725 or 4537 or 4716 or 4722 or 7991 or 4541 or 4539 or 4707 or 4701 or 4723 or 4698 or 4538 or 4697 or 51079 or 4714 or 4704 or 126328 or 4711 or 4724 or 4713 or 4536 or 4695 or 4702 or 4708 or 4535 or 4706 or 4729 or 4540) or (4715 or 4720 or 4719 or 4700 or 55967 or 4709 or 4710 or 4726 or 4718 or 4696 or 4694 or 374291 or 4728 or 7991 or 4717 or 4705 or 4725 or 4537 or 4716 or 4722 or 4541 or 4712 or 4539 or 4707 or 4701 or 4723 or 4698 or 4538 or 4697 or 51079 or 4714 or 4704 or 4711 or 126328 or 4724 or 4713 or 4536 or 4695 or 4702 or 4708 or 4535 or 4731 or 4706 or 4540 or 4729) or (4715 or 4720 or 4719 or 4700 or 55967 or 4709 or 4710 or 4726 or 4718 or 4696 or 374291 or 4694 or 4728 or 7991 or 4712 or 4717 or 4731 or 4705 or 4725 or 4537 or 4716 or 4722 or 4541 or 4539 or 4707 or 4701 or 4698 or 4723 or 4538 or 4697 or 51079 or 4714 or 4704 or 4711 or 126328 or 4724 or 4713 or 4536 or 4695 or 4702 or 4708 or 4706 or 4535 or 4540 or 4729 or 54539)

55. Uncoupling Protein (Adipocytes_fasting_Htm)
   Hydrogen Ion [compartment i] -> Hydrogen Ion [mitochondrion]
   Genes: 9016 or 7352 or 7352 or 7351 or 9016 or 7350 or 9481

56. Transport of Ubiquinol into Cytosol (Adipocytes_fasting_q10h2tc)
   QH2 [mitochondrion] <-> QH2 [cytosol]

57. Transport of Ubiquinol into Lymph (Adipocytes_fasting_Q10H2e)
   QH2 [cytosol] <-> QH2 [extracellular space]

58. "Proton Diffusion, Golgi Apparatus" (Adipocytes_fasting_Htg)
   Hydrogen Ion [Golgi apparatus] <-> Hydrogen Ion [cytosol]

59. Kynurenine 3-Monooxygenase (Adipocytes_fasting_KYN3OX)
   L-Kynurenine [[] + Hydrogen Ion [cytosol] + NADPH [cytosol] + Oxygen [cytosol] -> H2O [cytosol] + Hydroxykynurenine [[] + NADP [cytosol]
   Genes: 8564

60. 3-Hydroxy-L-Kynurenine:2-Oxoglutarate Aminotransferase (Adipocytes_fasting_3HKYNAKGAT)
   Oxoglutaric acid [cytosol] + Hydroxykynurenine [[] -> "4-(2-Amino-3-hydroxyphenyl)-2,4-dioxobutanoic acid" [cytosol] + L-Glutamic acid [cytosol]
   Genes: 51166 or 883 or 51166

61. Pyruvate Mitochondrial Transport via Proton Symport (Adipocytes_fasting_PYRt2m)
   Hydrogen Ion [cytosol] + Pyruvic acid [[] -> Hydrogen Ion [mitochondrion] + Pyruvic acid [[]
   Genes: 6566

62. Pyruvate Carboxylase (Adipocytes_fasting_PCm)
   ATP [mitochondrion] + Hydrogen carbonate [mitochondrion] + Pyruvic acid [[] -> ADP [mitochondrion] + Hydrogen Ion [mitochondrion] + Oxalacetic acid [mitochondrion] + Phosphate [mitochondrion]
   Genes: 5091 or 5091

63. "Transport of Malate via Oxal Acetate Antiport, Mitochondrial" (Adipocytes_fasting_MALOAtm)
   L-Malic acid [mitochondrion] + Oxalacetic acid [cytosol] <-> L-Malic acid [cytosol] + Oxalacetic acid [mitochondrion]

64. Alpha-Ketoglutarate/Malate Transporter (Adipocytes_fasting_AKGMALtm)
   Oxoglutaric acid [mitochondrion] + L-Malic acid [cytosol] <-> Oxoglutaric acid [cytosol] + L-Malic acid [mitochondrion]
   Genes: 8402 or 1468

65. Cysteine Transaminase (Adipocytes_fasting_CYSTA)
   Oxoglutaric acid [cytosol] + L-Cysteine [cytosol] -> L-Glutamic acid [cytosol] + 3-Mercaptopyruvic acid [[]
   Genes: 2805

66. 3-Mercaptopyruvate:Cyanide Sulfurtransferase (Adipocytes_fasting_r0595)
   Hydrogen Ion [cytosol] + 3-Mercaptopyruvic acid [[] + Sulfite [cytosol] -> Thiosulfate [cytosol] + Pyruvic acid [[]
   Genes: 4357 or 7263

67. Pyruvate Peroxisomal Transport via Proton Symport (Adipocytes_fasting_PYRt2p)
   Hydrogen Ion [cytosol] + Pyruvic acid [[] <-> Hydrogen Ion [compartment x] + Pyruvic acid [[]
   Genes: 6566 or 9194

68. (S)-Lactate:NAD+ Oxidoreductase (Adipocytes_fasting_r0173)
   L-Lactic acid [compartment x] + NAD [compartment x] <-> Hydrogen Ion [compartment x] + NADH [compartment x] + Pyruvic acid [[]
   Genes: 3945 or 3939 or 3948

69. L-Cysteine L-Homocysteine-Lyase (Deaminating) (Adipocytes_fasting_r0193)
   L-Cysteine [cytosol] + H2O [cytosol] <-> Hydrogen sulfide [cytosol] + Hydrogen Ion [cytosol] + Ammonia [cytosol] + Pyruvic acid [[]
   Genes: 1491

70. Free Diffusion (Adipocytes_fasting_r0940)
   Hydrogen sulfide [cytosol] <-> Hydrogen sulfide [extracellular space]

71. NAD (P) Transhydrogenase (Adipocytes_fasting_THD1m)
   Hydrogen Ion [cytosol] + NADH [mitochondrion] + NADP [mitochondrion] -> Hydrogen Ion [mitochondrion] + NAD [mitochondrion] + NADPH [mitochondrion]
   Genes: 23530 or 23530

72. GTP:Pyruvate O2-Phosphotransferase (Adipocytes_fasting_r0122)
   Guanosine diphosphate [cytosol] + Hydrogen Ion [cytosol] + Phosphoenolpyruvic acid [cytosol] -> Guanosine triphosphate [cytosol] + Pyruvic acid [[]
   Genes: 5313

73. Mitochondrial Carrier (Mc) Tcdb:2.A.29.21.1 (Adipocytes_fasting_r0801)
   Guanosine diphosphate [mitochondrion] + Guanosine triphosphate [cytosol] <-> Guanosine diphosphate [cytosol] + Guanosine triphosphate [mitochondrion]
   Genes: 293

74. Transport of Guanosine-5'-Diphosphate (Adipocytes_fasting_GDPtg)
   Guanosine diphosphate [cytosol] <-> Guanosine diphosphate [Golgi apparatus]

75. GTP Cyclohydrolase I (Adipocytes_fasting_GTPCI)
   Guanosine triphosphate [cytosol] + H2O [cytosol] -> Dihydroneopterin triphosphate [cytosol] + Formic acid [[] + Hydrogen Ion [cytosol]
   Genes: 2643

76. Major Facilitator (Mfs) Tcdb:2.A.1.13.1 (Adipocytes_fasting_r2088)
   2-Hydroxybutyric acid [cytosol] + Formic acid [[] <-> 2-Hydroxybutyric acid [extracellular space] + Formic acid [[]
   Genes: 6566

77. 2-Hydroxybutyrate Symport with Proton (Adipocytes_fasting_2HBt2)
   2-Hydroxybutyric acid [extracellular space] + Hydrogen Ion [extracellular space] <-> 2-Hydroxybutyric acid [cytosol] + Hydrogen Ion [cytosol]
   Genes: 9123 or 9194 or 6566

78. CTP:Pyruvate O2-Phosphotransferase (Adipocytes_fasting_r0153)
   CDP [cytosol] + Hydrogen Ion [cytosol] + Phosphoenolpyruvic acid [cytosol] -> Cytidine triphosphate [cytosol] + Pyruvic acid [[]
   Genes: 5313

79. Major Facilitator (Mfs) Tcdb:2.A.1.13.1 (Adipocytes_fasting_r2096)
   Propionic acid [cytosol] + Pyruvic acid [[] <-> Propionic acid [extracellular space] + Pyruvic acid [[]
   Genes: 6566

80. Major Facilitator (Mfs) Tcdb:2.A.1.13.1 (Adipocytes_fasting_r2082)
   Acetoacetic acid [cytosol] + Propionic acid [extracellular space] <-> Acetoacetic acid [extracellular space] + Propionic acid [cytosol]
   Genes: 6566

81. Major Facilitator (Mfs) Tcdb:2.A.1.13.1 (Adipocytes_fasting_r2084)
   Acetoacetic acid [cytosol] + All-trans-retinoic acid [extracellular space] <-> Acetoacetic acid [extracellular space] + All-trans-retinoic acid [cytosol]
   Genes: 6566

82. Acetoacetate Transport via Proton Symport (Adipocytes_fasting_ACACt2)
   Acetoacetic acid [extracellular space] + Hydrogen Ion [extracellular space] <-> Acetoacetic acid [cytosol] + Hydrogen Ion [cytosol]
   Genes: 6566

83. UTP:Pyruvate O2-Phosphotransferase (Adipocytes_fasting_r0165)
   Hydrogen Ion [cytosol] + Phosphoenolpyruvic acid [cytosol] + Uridine 5'-diphosphate [cytosol] -> Pyruvic acid [[] + Uridine triphosphate [cytosol]
   Genes: 5313

84. Major Facilitator (Mfs) Tcdb:2.A.1.13.1 (Adipocytes_fasting_r2099)
   Pyruvic acid [[] + All-trans-retinoic acid [cytosol] <-> Pyruvic acid [[] + All-trans-retinoic acid [extracellular space]
   Genes: 6566

85. RE1919C (Adipocytes_fasting_RE1919C)
   Dopamine [cytosol] + Pyruvic acid [[] <-> Salsolinol 1-carboxylate [cytosol] + H2O [cytosol]

86. Pyruvate Kinase (Adipocytes_fasting_RE2954C)
   dTDP [cytosol] + Hydrogen Ion [cytosol] + Phosphoenolpyruvic acid [cytosol] <-> Thymidine 5'-triphosphate [cytosol] + Pyruvic acid [[]
   Genes: 5315

87. Transport of dTTP into Mitochondria (Adipocytes_fasting_DTTPtm)
   Thymidine 5'-triphosphate [cytosol] -> Thymidine 5'-triphosphate [mitochondrion]

88. D-Lactate Dehydrogenase (Adipocytes_fasting_LDH_D)
   Hydrogen Ion [cytosol] + NADH [cytosol] + Pyruvic acid [[] -> D-Lactic acid [cytosol] + NAD [cytosol]
   Genes: 197257 or 197257

89. L-Lactate Dehydrogenase (Adipocytes_fasting_LDH_L)
   Hydrogen Ion [cytosol] + NADH [cytosol] + Pyruvic acid [[] -> L-Lactic acid [cytosol] + NAD [cytosol]
   Genes: 3939 or 3945 or 197257

90. L-Lactate Reversible Transport via Proton Symport (Adipocytes_fasting_L_LACt2r)
   Hydrogen Ion [cytosol] + L-Lactic acid [cytosol] -> Hydrogen Ion [extracellular space] + L-Lactic acid [extracellular space]
   Genes: 9194 or 23539 or 6566 or 9123 or 682

91. "Glutamate Transport via Na, H Symport And K Antiport" (Adipocytes_fasting_GLUt6)
   L-Glutamic acid [extracellular space] + Hydrogen Ion [extracellular space] + Potassium [cytosol] + 3 Sodium [extracellular space] -> L-Glutamic acid [cytosol] + Hydrogen Ion [cytosol] + Potassium [extracellular space] + 3 Sodium [cytosol]
   Genes: 6511 or 6505 or 6507 or 6506 or 6512

92. DATP:Pyruvate O2-Phosphotransferase (Adipocytes_fasting_r0280)
   dADP [cytosol] + Hydrogen Ion [cytosol] + Phosphoenolpyruvic acid [cytosol] -> Deoxyadenosine triphosphate [cytosol] + Pyruvic acid [[]
   Genes: 5313

93. Transport of dATP into Mitochondria (Adipocytes_fasting_DATPtm)
   Deoxyadenosine triphosphate [cytosol] -> Deoxyadenosine triphosphate [mitochondrion]

94. Transport of Pyruvate Reversible via Proton Symport (Adipocytes_fasting_PYRt2r)
   Hydrogen Ion [extracellular space] + Pyruvic acid [[] <-> Hydrogen Ion [cytosol] + Pyruvic acid [[]
   Genes: 9123 or 9194 or 6566

95. DATP:Pyruvate O2-Phosphotransferase (Adipocytes_fasting_r0413)
   dGDP [cytosol] + Hydrogen Ion [cytosol] + Phosphoenolpyruvic acid [cytosol] -> dGTP [cytosol] + Pyruvic acid [[]
   Genes: 5313

96. Transport of dGTP into Mitochondria (Adipocytes_fasting_DGTPtm)
   dGTP [cytosol] -> dGTP [mitochondrion]

97. L-Serine:Pyruvate Aminotransferase (Adipocytes_fasting_r0160)
   Pyruvic acid [[] + L-Serine [cytosol] -> L-Alanine [cytosol] + Hydroxypyruvic acid [[]
   Genes: 189

98. Amino Acid-Polyamine-Organocation (Apc) Tcdb:2.A.3.8.1 (Adipocytes_fasting_r1562)
   L-Alanine [extracellular space] + L-Phenylalanine [cytosol] <-> L-Alanine [cytosol] + L-Phenylalanine [extracellular space]
   Genes: 8140

99. Y+Lat2 Utilized Transport (Adipocytes_fasting_r1763)
   L-Alanine [cytosol] + Sodium [extracellular space] + L-Phenylalanine [extracellular space] -> L-Alanine [extracellular space] + Sodium [cytosol] + L-Phenylalanine [cytosol]
   Genes: 9057

100. Alanine-Sodium Symporter (Adipocytes_fasting_ALAt4)
   L-Alanine [extracellular space] + Sodium [extracellular space] -> L-Alanine [cytosol] + Sodium [cytosol]
   Genes: 54407 or 6542 or 11254 or 6541 or 81539 or 55089 or 84889 or (340024 or 57393) or (340024 or 59272)

101. Transport of Alanine via Pat4 (Adipocytes_fasting_ALAPAT4te)
   L-Alanine [extracellular space] <-> L-Alanine [cytosol]
   Genes: 120103

102. Transport of L-Phenylalanine via Diffusion (Adipocytes_fasting_PHEtec)
   L-Phenylalanine [extracellular space] <-> L-Phenylalanine [cytosol]
   Genes: 117247 or 124935 or 8501

103. Amino Acid-Polyamine-Organocation (Apc) Tcdb:2.A.3.8.1 (Adipocytes_fasting_r1548)
   Glycine [extracellular space] + L-Phenylalanine [cytosol] <-> Glycine [cytosol] + L-Phenylalanine [extracellular space]
   Genes: 8140

104. "Transport of Glycine via Sodium And Chloride Symport (2:1:1), Reversible" (Adipocytes_fasting_GLYt7_211_r)
   Chloride ion [extracellular space] + Glycine [extracellular space] + 2 Sodium [extracellular space] <-> Chloride ion [cytosol] + Glycine [cytosol] + 2 Sodium [cytosol]
   Genes: 6536 or 6536

105. Bicarbonate Transport (Cl-/Hco3- Exchange) (Adipocytes_fasting_HCO3_CLt)
   Chloride ion [cytosol] + Hydrogen carbonate [extracellular space] <-> Chloride ion [extracellular space] + Hydrogen carbonate [cytosol]
   Genes: 6522 or 83697 or 6521 or 6508 or 6508

106. Na+-K+-Cl- Symport (NH4+) (Adipocytes_fasting_NKCC2t)
   2 Chloride ion [extracellular space] + Sodium [extracellular space] + Ammonia [extracellular space] <-> 2 Chloride ion [cytosol] + Sodium [cytosol] + Ammonia [cytosol]
   Genes: 6557 or 6558

107. Na+-K+-Cl- Symport (Adipocytes_fasting_NKCCt)
   2 Chloride ion [extracellular space] + Potassium [extracellular space] + Sodium [extracellular space] <-> 2 Chloride ion [cytosol] + Potassium [cytosol] + Sodium [cytosol]
   Genes: 6557 or 6558

108. Glycine Reversible Transport via Sodium And Chloride Symport (3:1:1) (Adipocytes_fasting_GLYt7_311_r)
   Chloride ion [extracellular space] + Glycine [extracellular space] + 3 Sodium [extracellular space] <-> Chloride ion [cytosol] + Glycine [cytosol] + 3 Sodium [cytosol]
   Genes: 9152

109. Transport of 3-Ureidopropionate (Adipocytes_fasting_BALAPAT1tc2)
   Ureidopropionic acid [extracellular space] + Chloride ion [extracellular space] + 2 Sodium [extracellular space] <-> Ureidopropionic acid [cytosol] + Chloride ion [cytosol] + 2 Sodium [cytosol]

110. Transport of 3-Ureidopropionate (Adipocytes_fasting_BALABETAtc2)
   Ureidopropionic acid [extracellular space] + Hydrogen Ion [extracellular space] <-> Ureidopropionic acid [cytosol] + Hydrogen Ion [cytosol]

111. Tcdb:2.A.1.13.5 Tcdb:2.A.1.13.1 (Adipocytes_fasting_r1155)
   2-Ketobutyric acid [cytosol] + Hydrogen Ion [cytosol] -> 2-Ketobutyric acid [mitochondrion] + Hydrogen Ion [mitochondrion]
   Genes: 9194 or 6566

112. Tcdb:2.A.1.13.5 Tcdb:2.A.1.13.1 (Adipocytes_fasting_r1454)
   2-Ketobutyric acid [mitochondrion] + Hydrogen Ion [cytosol] -> 2-Ketobutyric acid [cytosol] + Hydrogen Ion [mitochondrion]
   Genes: 9194 or 6566

113. Transport by Monocarboxylate Transporter-2 into Extracellular Space (Adipocytes_fasting_2OBUTt)
   2-Ketobutyric acid [extracellular space] + Hydrogen Ion [extracellular space] <-> 2-Ketobutyric acid [cytosol] + Hydrogen Ion [cytosol]
   Genes: 9194

114. Mitochondrial Carrier (Mc) Tcdb:2.A.29.7.2 (Adipocytes_fasting_r2386)
   Hydrogen Ion [cytosol] + Isocitric acid [cytosol] + Succinic acid [mitochondrion] -> Hydrogen Ion [mitochondrion] + Isocitric acid [mitochondrion] + Succinic acid [cytosol]
   Genes: 6576

115. Mitochondrial Carrier (Mc) Tcdb:2.A.29.7.2 (Adipocytes_fasting_r2372)
   cis-Aconitic acid [cytosol] + Isocitric acid [mitochondrion] <-> cis-Aconitic acid [mitochondrion] + Isocitric acid [cytosol]
   Genes: 6576

116. Mitochondrial Carrier (Mc) Tcdb:2.A.29.7.2 (Adipocytes_fasting_r2371)
   cis-Aconitic acid [cytosol] + Citric acid [mitochondrion] <-> cis-Aconitic acid [mitochondrion] + Citric acid [cytosol]
   Genes: 6576

117. "Citrate Transport, Mitochondrial" (Adipocytes_fasting_CITtam)
   Citric acid [cytosol] + L-Malic acid [mitochondrion] <-> Citric acid [mitochondrion] + L-Malic acid [cytosol]
   Genes: 6576

118. "Malate Transport, Mitochondrial" (Adipocytes_fasting_MALtm)
   L-Malic acid [cytosol] + Phosphate [mitochondrion] <-> L-Malic acid [mitochondrion] + Phosphate [cytosol]
   Genes: 1468

119. "Malic Enzyme (NAD), Mitochondrial" (Adipocytes_fasting_ME1m)
   L-Malic acid [mitochondrion] + NAD [mitochondrion] -> CO2 [mitochondrion] + NADH [mitochondrion] + Pyruvic acid [[]
   Genes: 4200

120. Pyruvate Dehydrogenase (Adipocytes_fasting_PDHm)
   CoA [mitochondrion] + NAD [mitochondrion] + Pyruvic acid [[] -> Acetyl-CoA [mitochondrion] + CO2 [mitochondrion] + NADH [mitochondrion]
   Genes: ((1738 or 8050) or (5161 or 5162) or 1737) or ((1738 or 8050) or (5160 or 5162) or 1737)

121. "Malic Enzyme (NADP), Mitochondrial" (Adipocytes_fasting_ME2m)
   L-Malic acid [mitochondrion] + NADP [mitochondrion] -> CO2 [mitochondrion] + NADPH [mitochondrion] + Pyruvic acid [[]
   Genes: 4200 or 10873

122. Malic Enzyme (NADP) (Adipocytes_fasting_ME2)
   L-Malic acid [cytosol] + NADP [cytosol] -> CO2 [cytosol] + NADPH [cytosol] + Pyruvic acid [[]
   Genes: 4199

123. Transport of L-Malate (Adipocytes_fasting_MAL_Lte)
   L-Malic acid [extracellular space] <-> L-Malic acid [cytosol]

124. "Citrate Transport, Mitochondrial" (Adipocytes_fasting_CITtbm)
   Citric acid [cytosol] + Phosphoenolpyruvic acid [mitochondrion] -> Citric acid [mitochondrion] + Phosphoenolpyruvic acid [cytosol]
   Genes: 6576

125. Pyruvate Kinase (Adipocytes_fasting_PYK)
   ADP [cytosol] + Hydrogen Ion [cytosol] + Phosphoenolpyruvic acid [cytosol] -> ATP [cytosol] + Pyruvic acid [[]
   Genes: 5315 or 5313 or 5315 or 5313 or 5315

126. Mitochondrial Carrier (Mc) Tcdb:2.A.29.7.2 (Adipocytes_fasting_r2382)
   Citric acid [cytosol] + Hydrogen Ion [cytosol] + Succinic acid [mitochondrion] -> Citric acid [mitochondrion] + Hydrogen Ion [mitochondrion] + Succinic acid [cytosol]
   Genes: 6576

127. Succinate Transport via Sodium Symport (Adipocytes_fasting_SUCCt4_2)
   2 Sodium [cytosol] + Succinic acid [cytosol] -> 2 Sodium [extracellular space] + Succinic acid [extracellular space]
   Genes: 9058

128. Transport of Isocitrate (Adipocytes_fasting_ICITtr)
   Isocitric acid [extracellular space] <-> Isocitric acid [cytosol]

129. "Transport of 5-Amino-4-Oxopentanoate, Proton Symport" (Adipocytes_fasting_5AOPt)
   5-Aminolevulinic acid [cytosol] + 2 Hydrogen Ion [cytosol] <-> 5-Aminolevulinic acid [extracellular space] + 2 Hydrogen Ion [extracellular space]

130. N-Acetylneuraminate Proton Symport (Adipocytes_fasting_ACNAMt2)
   N-Acetylneuraminic acid [extracellular space] + Hydrogen Ion [extracellular space] -> N-Acetylneuraminic acid [cytosol] + Hydrogen Ion [cytosol]

131. Sodium Proton Antiporter (H:Na Is 1:1) (Adipocytes_fasting_NAt3_1)
   Hydrogen Ion [extracellular space] + Sodium [cytosol] <-> Hydrogen Ion [cytosol] + Sodium [extracellular space]
   Genes: 84679 or 23315

132. Transport of Orthophosphate (Adipocytes_fasting_PIt6b)
   Hydrogen Ion [extracellular space] + Phosphate [extracellular space] <-> Hydrogen Ion [cytosol] + Phosphate [cytosol]

133. "Butyrate Mitochondrial Transport via Proton Symport, Reversible" (Adipocytes_fasting_BUTt2m)
   Butyric acid [cytosol] + Hydrogen Ion [cytosol] -> Butyric acid [mitochondrion] + Hydrogen Ion [mitochondrion]
   Genes: 6566

134. "Glutamine Transport (Na, H Coupled)" (Adipocytes_fasting_GLNtN1)
   L-Glutamine [extracellular space] + Hydrogen Ion [cytosol] + 2 Sodium [extracellular space] <-> L-Glutamine [cytosol] + Hydrogen Ion [extracellular space] + 2 Sodium [cytosol]
   Genes: 92745 or 10991

135. L-Glutamine Transport via Electroneutral Transporter (Adipocytes_fasting_GLNtm)
   L-Glutamine [cytosol] -> L-Glutamine [mitochondrion]

136. Amino Acid-Polyamine-Organocation (Apc) Tcdb:2.A.3.8.1 (Adipocytes_fasting_r1544)
   L-Glutamine [cytosol] + Glycine [extracellular space] <-> L-Glutamine [extracellular space] + Glycine [cytosol]
   Genes: 8140

137. L-Serine/L-Glutamine Na-Dependent Exchange (Gln-L In) (Adipocytes_fasting_GLNSERNaEx)
   L-Glutamine [extracellular space] + Sodium [extracellular space] + L-Serine [cytosol] -> L-Glutamine [cytosol] + Sodium [cytosol] + L-Serine [extracellular space]
   Genes: 6510

138. Amino Acid-Polyamine-Organocation (Apc) Tcdb:2.A.3.8.1 (Adipocytes_fasting_r1573)
   L-Glutamine [extracellular space] + L-Methionine [cytosol] <-> L-Glutamine [cytosol] + L-Methionine [extracellular space]
   Genes: 8140

139. Amino Acid-Polyamine-Organocation (Apc) Tcdb:2.A.3.8.1 (Adipocytes_fasting_r1579)
   L-Glutamine [extracellular space] + L-Proline [cytosol] <-> L-Glutamine [cytosol] + L-Proline [extracellular space]
   Genes: 8140

140. Amino Acid-Polyamine-Organocation (Apc) Tcdb:2.A.3.8.1 (Adipocytes_fasting_r1580)
   L-Asparagine [cytosol] + L-Glutamine [extracellular space] <-> L-Asparagine [extracellular space] + L-Glutamine [cytosol]
   Genes: 8140

141. L-Asparagine Transport in via Sodium Symport (Adipocytes_fasting_ASNt4)
   L-Asparagine [extracellular space] + Sodium [extracellular space] -> L-Asparagine [cytosol] + Sodium [cytosol]
   Genes: 81539 or 11254 or 54407 or 55089 or (340024 or 57393) or (340024 or 59272)

142. Amino Acid-Polyamine-Organocation (Apc) Tcdb:2.A.3.8.1 (Adipocytes_fasting_r1622)
   L-Asparagine [cytosol] + L-Phenylalanine [extracellular space] <-> L-Asparagine [extracellular space] + L-Phenylalanine [cytosol]
   Genes: 8140

143. Major Facilitator (Mfs) Tcdb:2.A.1.44.1 (Adipocytes_fasting_r2532)
   L-Asparagine [extracellular space] <-> L-Asparagine [cytosol]
   Genes: 8501

144. Amino Acid-Polyamine-Organocation (Apc) Tcdb:2.A.3.8.1 (Adipocytes_fasting_r1624)
   L-Phenylalanine [extracellular space] + L-Threonine [cytosol] <-> L-Phenylalanine [cytosol] + L-Threonine [extracellular space]
   Genes: 8140

145. Amino Acid-Polyamine-Organocation (Apc) Tcdb:2.A.3.8.1 (Adipocytes_fasting_r1587)
   L-Phenylalanine [cytosol] + L-Serine [extracellular space] <-> L-Phenylalanine [extracellular space] + L-Serine [cytosol]
   Genes: 8140

146. Amino Acid-Polyamine-Organocation (Apc) Tcdb:2.A.3.8.1 (Adipocytes_fasting_r1621)
   L-Phenylalanine [extracellular space] + L-Proline [cytosol] <-> L-Phenylalanine [cytosol] + L-Proline [extracellular space]
   Genes: 8140

147. Na+/Proline-L Symporter (Adipocytes_fasting_PROt4)
   Sodium [extracellular space] + L-Proline [extracellular space] -> Sodium [cytosol] + L-Proline [cytosol]
   Genes: 55089 or 81539 or 54407 or (340024 or 57393) or (340024 or 59272)

148. Transport of Proline via Pat4 (Adipocytes_fasting_PROPAT4te)
   L-Proline [extracellular space] <-> L-Proline [cytosol]
   Genes: 120103

149. Transport of L-Proline by the Apical Imino Amino Acid Transporters (Adipocytes_fasting_PROIMINOtc)
   Chloride ion [extracellular space] + 2 Sodium [extracellular space] + L-Proline [extracellular space] -> Chloride ion [cytosol] + 2 Sodium [cytosol] + L-Proline [cytosol]
   Genes: 54716 or 57393